Chlamydomonas_reinhardtii_SEED_model (dengxiao01/model_contorl), a genome-scale metabolic model of Chlamydomonas reinhardtii: subsystems with one or two reactions
The model file names no subsystems; reactions are grouped by the subsystem or pathway that their identifiers have in BiGG, VMH, KEGG or MetaCyc, so a group may be only a fragment of its pathway.

pyruvate fermentation to ethanol II
- Pyruvate + H+ → CO2 + Acetaldehyde in the cytosol_0. pyruvate carboxy lyase acetaldehyde forming (EC 4.1.1.1), encoded by Cre03.g165700.t1.1.

Fatty Acid Degradation
- 2 Acetyl-CoA ⇌ CoA + Acetoacetyl-CoA in the cytosol_0. Acetyl-CoA:acetyl-CoA C-acetyltransferase (EC 2.3.1.9), encoded by Cre17.g723650.t1.2 or Cre02.g146050.t1.2.
- 2 Acetyl-CoA ⇌ CoA + Acetoacetyl-CoA in the peroxisome_0. Acetyl-CoA:acetyl-CoA C-acetyltransferase (EC 2.3.1.9), encoded by Cre17.g723650.t1.2 or Cre02.g146050.t1.2.

superpathway of chorismate metabolism
- H2O + GTP → Formate + H+ + 7,8-Dihydroneopterin 3'-triphosphate in the cytosol_0. GTP 7,8-8,9-dihydrolase (EC 3.5.4.16), encoded by unknown gene.

S-methyl-L-methionine cycle
- S-Adenosyl-L-methionine + L-Methionine ⇌ S-Adenosyl-homocysteine + S-Methyl-L-methionine in the cytosol_0. S-Adenosyl-L-methionine:L-methionine S-methyltransferase (EC 2.1.1.12), encoded by unknown gene.

Glycerophospholipid metabolism
- NAD + Glycerol-3-phosphate ⇌ NADH + H+ + Glycerone-phosphate in the cytosol_0. sn-Glycerol-3-phosphate:NAD+ 2-oxidoreductase (EC 1.1.1.8, 1.1.1.94), encoded by Cre09.g387763.t1.1 or Cre12.g511150.t1.2 or Cre01.g053150.t1.2 or Cre10.g421700.t1.2 or Cre01.g053000.t1.2.
- NAD + Glycerol-3-phosphate ⇌ NADH + H+ + Glycerone-phosphate in the stroma_0. sn-Glycerol-3-phosphate:NAD+ 2-oxidoreductase (EC 1.1.1.8, 1.1.1.94), encoded by Cre09.g387763.t1.1 or Cre12.g511150.t1.2 or Cre01.g053150.t1.2 or Cre10.g421700.t1.2 or Cre01.g053000.t1.2.

Fatty acid elongation
- H2O + Palmitoyl-CoA → CoA + H+ + Palmitate in the peroxisome_0. Palmitoyl-CoA hydrolase (EC 3.1.2.2, 3.1.2.22), encoded by unknown gene.

Amino sugar and nucleotide sugar metabolism
- H+ + UDPglucuronate → CO2 + UDP-apiose in the cytosol_0. UDP D glucuronate carboxy lyase UDP D apiose forming (EC 4.1.1.-), encoded by unknown gene.
- PPi + UDPgalacturonate ⇌ UTP + D-Galacturonate 1-phosphate in the cytosol_0. UTP:1-Phospho-alpha-D-galacturonate uridylyltransferase (EC 2.7.7.-), encoded by Cre14.g621751.t1.1 or Cre07.g345300.t1.1.

N-glucosylnicotinate metabolism
- UDP-glucose + H+ + Niacin ⇌ UDP + N-Glucosylnicotinate in the cytosol_0. UDPglucose:nicotinate N-glucosyltransferase (EC 2.4.1.196), encoded by unknown gene.

Synthesis and degradation of ketone bodies
- H2O + Acetyl-CoA + Acetoacetyl-CoA → CoA + H+ + HMG-CoA in the cytosol_0. acetyl CoA acetoacetyl CoA C acetyltransferase thioester hydrolysing carboxymethyl forming (EC 2.3.3.10, 4.1.3.5), encoded by unknown gene.

Tyrosine metabolism
- O2 + L-Dopa → H+ + 4-(L-Alanin-3-yl)-2-hydroxy-cis,cis-muconate 6-semialdehyde in the cytosol_0. 3 4 Dihydroxy L phenylalanine oxygen 4 5 oxidoreductase recyclizing (EC 1.13.11.-, 1.13.11.29), encoded by Cre09.g408600.t1.2.

L-lysine biosynthesis I
- Pyruvate + L-Aspartate4-semialdehyde → 2 H2O + H+ + Dihydrodipicolinate in the stroma_0. L Aspartate 4 semialdehyde hydro lyase adding pyruvate and cyclizing d0 (EC 4.2.1.52), encoded by Cre02.g107300.t1.2.

beta-Alanine metabolism
- ATP + beta-Alanine + Pantoate → PPi + AMP + 2 H+ + PAN in the cytosol_0. Pantoate beta alanine ligase AMP forming (EC 6.3.2.1), encoded by Cre02.g090150.t1.2.

ATP biosynthesis
- ADP [mitochondria_0] + Phosphate [mitochondria_0] + 4 H+ [mitochondria_IMMem_0] → H2O [mitochondria_0] + ATP [mitochondria_0] + 3 H+ [mitochondria_0]. F1 ATPase j0 (EC 3.6.3.14, 7.1.2.2), encoded by Cre02.g116750.t1.1 or Cre17.g698000.t1.2 or Cre11.g467707.t1.1 or Cre10.g420700.t1.2 or Cre15.g635850.t1.2.

superpathway of histidine, purine, and pyrimidine biosynthesis
- S-Dihydroorotate + Ubiquinone-8 → Orotate + Ubiquinol-8 in the mitochondria_0. S dihydroorotate quinone oxidoreductase m0 (EC 1.3.3.1, 1.3.5.2), encoded by Cre03.g199423.t1.1.

sporopollenin precursors biosynthesis
- H2O + Lauroyl-CoA → CoA + H+ + ddca in the peroxisome_0. lauroyl CoA hydrolase x0 (EC 3.1.2.2), encoded by unknown gene.

Biosynthesis of unsaturated fatty acids
- H2O + strcoa → CoA + H+ + ocdca in the peroxisome_0. Stearoyl CoA hydrolase x0 (EC 3.1.2.2), encoded by unknown gene.

glycerol-3-phosphate to cytochrome bo oxidase electron transfer
- Glycerol-3-phosphate + Ubiquinone-8 → Glycerone-phosphate + Ubiquinol-8 in the mitochondria_0. sn glycerol 3 phosphate ubiquinone 8 oxidoreductase m0 (EC 1.1.5.3, 1.1.99.5), encoded by Cre13.g577450.t1.1.

L-methionine salvage from L-homocysteine
- Homocysteine + S-Methyl-L-methionine → 2 L-Methionine + H+ in the cytosol_0. S methylmethionine homocysteine transmethylase (EC 2.1.1.10), encoded by Cre10.g455650.t1.2.

aerobic respiration I (cytochrome c)
- Succinate + Ubiquinone-8 → Fumarate + Ubiquinol-8 in the mitochondria_0. fumarate reductase complex ie FRD involved in anaerobic respiration repressed in aerobic respiration m0 (EC 1.3.5.1, 1.3.99.1), encoded by Cre14.g619133.t1.1 or Cre06.g264200.t1.2.

Galactose metabolism
- ATP + alpha-D-Galactose → ADP + H+ + D-Galactose 1-phosphate in the mitochondria_0. ATP:D-galactose 1-phosphotransferase (EC 2.7.1.6), encoded by unknown gene.
- UDP-galactose → UDP-glucose in the cytosol_0. Galactowaldenase (EC 5.1.3.2), encoded by Cre04.g214502.t1.1.

Ascorbate and aldarate metabolism
- O2 + L-Inositol → H2O + H+ + beta-D-Glucuronic acid in the cytosol_0. myo Inositol oxygen oxidoreductase (EC 1.13.99.1), encoded by unknown gene.
- O2 + L-Inositol → H2O + H+ + beta-D-Glucuronic acid in the nucleus_0. myo Inositol oxygen oxidoreductase n0 (EC 1.13.99.1), encoded by unknown gene.

Fructose and mannose metabolism
- PPi + 6-O-phosphonato-beta-D-fructofuranose ⇌ Phosphate + H+ + 1,6-di-O-phosphonato-beta-D-fructofuranose in the cytosol_0. diphosphate beta D fructose 6 phosphate 1 phosphotransferase (EC 2.7.1.90), encoded by unknown gene.
- PPi + 6-O-phosphonato-beta-D-fructofuranose ⇌ Phosphate + H+ + 1,6-di-O-phosphonato-beta-D-fructofuranose in the stroma_0. diphosphate beta D fructose 6 phosphate 1 phosphotransferase d0 (EC 2.7.1.90), encoded by unknown gene.

biotin biosynthesis I
- 2 S-Adenosyl-L-methionine + L-Cysteine + Dethiobiotin → L-Alanine + 2 L-Methionine + BIOT + 2 5'-Deoxyadenosine in the cytosol_0. biotin synthase (EC 2.8.1.6), encoded by Cre02.g146250.t1.2.
- 2 S-Adenosyl-L-methionine + L-Cysteine + Dethiobiotin → L-Alanine + 2 L-Methionine + BIOT + 2 5'-Deoxyadenosine in the mitochondria_0. biotin synthase m0 (EC 2.8.1.6), encoded by Cre13.g562550.t1.1 or Cre12.g559950.t1.2 or Cre06.g261150.t1.2 or Cre02.g146250.t1.2.

superpathway of cytosolic glycolysis (plants), pyruvate dehydrogenase and TCA cycle
- NAD + CoA + 2-Oxoglutarate ⇌ NADH + CO2 + Succinyl-CoA in the mitochondria_0. 2-Oxoglutarate dehydrogenase complex (EC 1.2.1.M9, 1.2.4.2, 1.8.1.4), encoded by Cre18.g749847.t1.1 or Cre07.g343700.t1.2 or Cre12.g537200.t1.2.

superpathway of purine nucleotides de novo biosynthesis II
- ADP + 2 H+ + Red-Thioredoxin → H2O + dADP + Ox-Thioredoxin in the cytosol_0. ADPREDUCT-RXN (EC 1.17.4.1), encoded by Cre12.g492950.t1.2 or (Cre12.g509400.t1.2 or Cre12.g491050.t1.2).
- GDP + 2 H+ + Red-Thioredoxin → H2O + dGDP + Ox-Thioredoxin in the cytosol_0. GDPREDUCT-RXN (EC 1.17.4.1), encoded by Cre12.g492950.t1.2 or (Cre12.g509400.t1.2 or Cre12.g491050.t1.2).

pyrimidine deoxyribonucleotides de novo biosynthesis III
- 2 H+ + CDP + Red-Thioredoxin → H2O + dCDP + Ox-Thioredoxin in the cytosol_0. CDPREDUCT-RXN (EC 1.17.4.1), encoded by Cre12.g492950.t1.2 or (Cre12.g509400.t1.2 or Cre12.g491050.t1.2).
- UDP + 2 H+ + Red-Thioredoxin → H2O + dUDP + Ox-Thioredoxin in the cytosol_0. UDPREDUCT-RXN (EC 1.17.4.1), encoded by Cre12.g492950.t1.2 or (Cre12.g509400.t1.2 or Cre12.g491050.t1.2).

L-methionine biosynthesis II (plants)
- L-Cysteine + O-Phospho-L-homoserine ⇌ Phosphate + (2R)-2-azaniumyl-4-{[(2R)-2-azaniumyl-2-carboxylatoethyl]sulfanyl}butanoate in the cytosol_0. CYSPH-RXN (EC 2.5.1.-), encoded by Cre03.g144627.t1.1.
- L-Cysteine + O-Phospho-L-homoserine ⇌ Phosphate + (2R)-2-azaniumyl-4-{[(2R)-2-azaniumyl-2-carboxylatoethyl]sulfanyl}butanoate in the stroma_0. CYSPH-RXN (EC 2.5.1.-), encoded by Cre03.g144627.t1.1.

nitrate reduction II (assimilatory)
- 8 H+ + Nitrite + 6 Reduced-ferredoxins → 2 H2O + NH3 + 6 Oxidized-ferredoxins in the stroma_0. ferredoxin nitrite reductase d0 (EC 1.7.7.1), encoded by Cre09.g410750.t1.2.

superpathway of ammonia assimilation (plants)
- 2 L-Glutamate + 2 Oxidized-ferredoxins ⇌ 2-Oxoglutarate + L-Glutamine + 2 H+ + 2 Reduced-ferredoxins in the stroma_0. ferredoxin dependent glutamate synthase d0 (EC 1.4.7.1), encoded by Cre12.g514050.t1.2.
- 2 L-Glutamate + 2 Oxidized-ferredoxins ⇌ 2-Oxoglutarate + L-Glutamine + 2 H+ + 2 Reduced-ferredoxins in the mitochondria_0. ferredoxin dependent glutamate synthase m0 (EC 1.4.7.1), encoded by Cre12.g514050.t1.2.

mannitol degradation II
- ATP + MANNOSE → ADP + H+ + D-mannose-6-phosphate in the mitochondria_0. mannokinase_m0 (EC 2.7.1.7), encoded by unknown gene.

mixed acid fermentation
- Phosphate + Oxaloacetate ⇌ Phosphoenolpyruvate + H2CO3 in the cytosol_0. phosphate oxaloacetate carboxy lyase phosphorylating (EC 4.1.1.31), encoded by Cre03.g171950.t1.1 or Cre16.g673852.t1.1 or Cre11.g476325.t1.1.

pyridoxal 5'-phosphate biosynthesis II
- L-Glutamine + ribose-5-phosphate + Glyceraldehyde3-phosphate → 3 H2O + Phosphate + Pyridoxal phosphate + L-Glutamate + H+ in the cytosol_0. pyridoxal 5 phosphate synthase glutamine hydrolyzing (EC 4.3.3.6), encoded by Cre03.g167051.t1.2 or Cre15.g643550.t1.2.
- L-Glutamine + ribose-5-phosphate + Glyceraldehyde3-phosphate → 3 H2O + Phosphate + Pyridoxal phosphate + L-Glutamate + H+ in the nucleus_0. pyridoxal 5 phosphate synthase glutamine hydrolyzing n0 (EC 4.3.3.6), encoded by Cre03.g167051.t1.2 or Cre15.g643550.t1.2.

plastoquinol-9 biosynthesis I
- S-Adenosyl-L-methionine + 2-Methyl-6-solanyl-1,4-benzoquinol → S-Adenosyl-homocysteine + H+ + Plastoquinol-9 in the stroma_0. RXN-2762 (EC 2.1.1.-), encoded by Cre14.g625450.t1.2.

UDP-beta-L-arabinose biosynthesis II (from beta-L-arabinose)
- UTP + beta-L-Arabinose 1-phosphate ⇌ PPi + UDP-L-ARABINOSE in the cytosol_0. RXN-7401 (EC 2.7.7.37), encoded by Cre14.g621751.t1.1 or Cre07.g345300.t1.1.

phylloquinol biosynthesis
- 2 H+ + 1-4-Dihydroxy-2-naphthoate + Phytyl diphosphate → CO2 + PPi + 2-[(2E,7R,11R)-3,7,11,15-tetramethylhexadec-2-en-1-yl]naphthalene-1,4-diol in the stroma_0. RXN-7568 (EC 2.5.1.-), encoded by Cre04.g219787.t1.2.
- S-Adenosyl-L-methionine + 2-[(2E,7R,11R)-3,7,11,15-tetramethylhexadec-2-en-1-yl]naphthalene-1,4-diol → S-Adenosyl-homocysteine + 3 H+ + Phytonadiol in the stroma_0. RXN-7569 (EC 2.1.1.329), encoded by Cre02.g084300.t1.2.

luteolin biosynthesis
- NADPH + O2 + H+ + 4',5,7-trihydroxyflavan-4-one → H2O + NADP + Eriodictyol in the cytosol_0. RXN-7652 (EC 1.14.13.21), encoded by unknown gene.

pyridine nucleotide cycling (plants)
- H+ + Niacin + D-ribulose 1-phosphate ⇌ Phosphate + Nicotinate D-ribonucleoside in the cytosol_0. RXN-8442 (EC 2.4.2.-), encoded by unknown gene.

cutin biosynthesis
- NADP + 16-Hydroxypalmitate ⇌ NADPH + H+ + 16-Oxo-palmitate in the cytosol_0. RXN-9802 (EC 1.1.1.-), encoded by unknown gene.
- H2O + NADP + 16-Oxo-palmitate ⇌ NADPH + 2 H+ + 1,16-hexadecanedioate in the cytosol_0. RXN-9803 (EC 1.2.1.-), encoded by unknown gene.

methylerythritol phosphate pathway II
- 2 H+ + 2-C-methyl-D-erythritol2-4-cyclodiphosphate + 2 Reduced-ferredoxins → H2O + 1-Hydroxy-2-methyl-2-butenyl 4-diphosphate + 2 Oxidized-ferredoxins in the stroma_0. E 4 hydroxy 3 methylbut 2 enyl diphosphate synthase d0 (EC 1.17.7.1), encoded by Cre12.g490350.t1.1.

thiazole biosynthesis III (eukaryotes)
- NAD + Glycine + L-Cysteine → 3 H2O + L-Alanine + Nicotinamide + 2-carboxylate-4-methyl-5-beta-(ethyl adenosine 5-diphosphate) thiazole in the stroma_0. RXNQT-4300, encoded by Cre04.g214150.t1.1 or Cre04.g214150.t1.1.
- H2O + 2-carboxylate-4-methyl-5-beta-(ethyl adenosine 5-diphosphate) thiazole → CO2 + AMP + H+ + 4-Methyl-5--2-phosphoethyl-thiazole in the stroma_0. RXNQT-4301, encoded by Cre04.g214150.t1.1 or Cre04.g214150.t1.1.

assimilatory sulfate reduction II
- 3 H2O + H2S + 6 Oxidized-ferredoxins ⇌ 6 H+ + Sulfite + 6 Reduced-ferredoxins in the cytosol_0. SULFITE-REDUCTASE-FERREDOXIN-RXN (EC 1.8.7.1), encoded by Cre08.g365692.t1.1 or Cre16.g693202.t1.1.
- 3 H2O + H2S + 6 Oxidized-ferredoxins ⇌ 6 H+ + Sulfite + 6 Reduced-ferredoxins in the stroma_0. SULFITE-REDUCTASE-FERREDOXIN-RXN (EC 1.8.7.1), encoded by Cre08.g365692.t1.1 or Cre16.g693202.t1.1.

ribose phosphorylation
- ATP + beta-D-Ribofuranose → ADP + H+ + ribose-5-phosphate in the cytosol_0. deoxyribokinase (EC 2.7.1.15), encoded by Cre01.g045640.t1.2 or Cre10.g424500.t1.2.
- ATP + beta-D-Ribofuranose → ADP + H+ + ribose-5-phosphate in the stroma_0. deoxyribokinase_d0 (EC 2.7.1.15), encoded by Cre01.g045640.t1.2 or Cre10.g424500.t1.2.

sucrose degradation II (sucrose synthase)
- UDP-glucose + FRUCTOSE ⇌ UDP + Sucrose in the cytosol_0. sucrose UDP glucosyltransferase (EC 2.4.1.13), encoded by unknown gene.
- UDP-glucose + FRUCTOSE ⇌ UDP + Sucrose in the stroma_0. sucrose UDP glucosyltransferase d0 (EC 2.4.1.13), encoded by unknown gene.

5'-deoxyadenosine degradation I
- Phosphate + H+ + 5'-Deoxyadenosine ⇌ Adenine + 5-Deoxyribose-1-phosphate in the cytosol_0. 5 deoxyadenosine phosphorylase, encoded by unknown gene.